SRR9274651.asm1 (Gibbons-Lab/2021_microbiome_course_data): Transport (part 2 of 2)
Organism: an organism or community that the file does not name
165 reactions and 119 genes.
The model file names no subsystems; reactions are grouped by the subsystem or pathway that their identifiers have in BiGG, VMH, KEGG or MetaCyc, so a group may be only a fragment of its pathway.

85. D-mannose transport via PEP:Pyr PTS (MANpts)
   D-Mannose [extracellular space] + Phosphoenolpyruvate [cytosol] -> D-Mannose 6-phosphate [cytosol] + Pyruvate [cytosol]
   Genes: k141_1_295 or (k141_1_295 and k141_7_25)
   MetaNetX MNXR101401

86. Melibiose transport via ABC system (import) (MELIBabc)
   ATP [cytosol] + H2O [cytosol] + Melibiose [extracellular space] -> ADP [cytosol] + H+ [cytosol] + Melibiose [cytosol] + Phosphate [cytosol]
   Genes: k141_9_14 and k141_9_15
   MetaNetX MNXR138586

87. D-methionine transport via ABC system (METDabc)
   ATP [cytosol] + H2O [cytosol] + D-Methionine [extracellular space] -> ADP [cytosol] + H+ [cytosol] + D-Methionine [cytosol] + Phosphate [cytosol]
   Genes: (k141_10_28 and k141_10_29 and k141_10_30) or (k141_11_174 and k141_11_216 and k141_11_217)
   Rhea 29767, 29768; MetaNetX MNXR101472

88. L-Methionine S-oxide transport via ABC system (METSOX1abc)
   ATP [cytosol] + H2O [cytosol] + L-Methionine Sulfoxide [extracellular space] -> ADP [cytosol] + H+ [cytosol] + L-Methionine Sulfoxide [cytosol] + Phosphate [cytosol]
   Genes: k141_10_28 and k141_10_30

89. L-Methionine R-oxide transport via ABC system (METSOX2abc)
   ATP [cytosol] + H2O [cytosol] + L-methionine-R-sulfoxide [extracellular space] -> ADP [cytosol] + H+ [cytosol] + L-methionine-R-sulfoxide [cytosol] + Phosphate [cytosol]
   Genes: k141_10_28 and k141_10_30

90. L methionine R oxide transport via ABC system (METSRabc)
   ATP [cytosol] + H2O [cytosol] + L methionine R oxide [extracellular space] -> ADP [cytosol] + H+ [cytosol] + L methionine R oxide [cytosol] + Phosphate [cytosol]
   Genes: (k141_10_28 and k141_10_29 and k141_10_30) or (k141_11_174 and k141_11_216 and k141_11_217)
   MetaNetX MNXR101487

91. L methionine S oxide transport via ABC system (METSabc)
   ATP [cytosol] + H2O [cytosol] + L Methionine S oxide [extracellular space] -> ADP [cytosol] + H+ [cytosol] + L Methionine S oxide [cytosol] + Phosphate [cytosol]
   Genes: (k141_10_28 and k141_10_29 and k141_10_30) or (k141_11_174 and k141_11_216 and k141_11_217)
   MetaNetX MNXR101482

92. L-methionine transport via ABC system (METabc)
   ATP [cytosol] + H2O [cytosol] + L-Methionine [extracellular space] -> ADP [cytosol] + H+ [cytosol] + L-Methionine [cytosol] + Phosphate [cytosol]
   Genes: k141_10_30 or k141_11_98 or k141_11_99 or k141_12_123 or (k141_10_28 and k141_10_30) or (k141_10_28 and k141_10_29 and k141_10_30) or (k141_11_174 and k141_11_216 and k141_11_217)
   Rhea 29779, 29780; MetaNetX MNXR101489

93. Mannitol transport via PEP:Pyr PTS (MNLpts)
   D-Mannitol [extracellular space] + Phosphoenolpyruvate [cytosol] -> D-Mannitol 1-phosphate [cytosol] + Pyruvate [cytosol]
   Genes: k141_1_295
   MetaNetX MNXR101677

94. Methanesulfonate transport via ABC system (MSO3abc)
   ATP [cytosol] + H2O [cytosol] + Methanesulfonate [extracellular space] -> ADP [cytosol] + H+ [cytosol] + Methanesulfonate [cytosol] + Phosphate [cytosol]
   Genes: k141_11_281
   MetaNetX MNXR101741

95. Sodium proton antiporter (H:NA is 2) (NAt3_2)
   2 H+ [extracellular space] + Sodium [cytosol] -> 2 H+ [cytosol] + Sodium [extracellular space]
   Genes: k141_1_245
   Rhea 29251, 29252; MetaNetX MNXR101915

96. Nickel transport via ABC system (NIabc), EC 3.6.3.24
   ATP [cytosol] + H2O [cytosol] + Nickel [extracellular space] -> ADP [cytosol] + H+ [cytosol] + Nickel [cytosol] + Phosphate [cytosol]
   Genes: k141_10_123 or k141_10_29 or (k141_10_123 and k141_10_89 and k141_11_197) or (k141_11_198 and k141_11_200 and k141_11_201)
   Rhea 15557, 15558; MetaNetX MNXR101959

97. OXAt_1
   Oxalate [extracellular space] <-> Oxalate [cytosol]

98. L phenylalanine reversible transport via proton symport (PHEt2r)
   H+ [extracellular space] + L-Phenylalanine [extracellular space] -> H+ [cytosol] + L-Phenylalanine [cytosol]
   Genes: k141_1_219 or (k141_1_206 and k141_1_423)
   Rhea 28923, 28924; MetaNetX MNXR102635

99. Phosphate transport via ABC system (PIabc), EC 3.6.3.27
   ATP [cytosol] + H2O [cytosol] + Phosphate [extracellular space] -> ADP [cytosol] + H+ [cytosol] + 2 Phosphate [cytosol]
   Genes: k141_1_405 or k141_1_406 or k141_1_407 or (k141_1_405 and k141_1_407) or (k141_1_406 and k141_1_407) or (k141_1_404 and k141_1_406 and k141_1_407) or (k141_1_405 and k141_1_406 and k141_1_407) or (k141_1_404 and k141_1_405 and k141_1_406 and k141_1_407)
   Rhea 24440, 24441; MetaNetX MNXR102870

100. Propanoyl phosphate transport (transport mechanism unknown - evidence from biolog data) (PPAP_Et)
   Propanoyl phosphate [extracellular space] <-> Propanoyl phosphate [cytosol]

101. Diphosphate transport in via ABC system (PPIabc)
   ATP [cytosol] + H2O [cytosol] + Diphosphate [extracellular space] -> ADP [cytosol] + H+ [cytosol] + Phosphate [cytosol] + Diphosphate [cytosol]
   Genes: k141_1_407
   MetaNetX MNXR103111

102. Tripeptide Opp3 transport (PROHISGLUtr)
   ATP [cytosol] + H2O [cytosol] + Proline-histidine-glutamine tripeptide [extracellular space] -> ADP [cytosol] + H+ [cytosol] + Phosphate [cytosol] + Proline-histidine-glutamine tripeptide [cytosol]
   Genes: k141_10_121 and k141_10_88 and k141_10_90

103. L-proline transport via ABC system (PROabc)
   ATP [cytosol] + H2O [cytosol] + L-Proline [extracellular space] -> ADP [cytosol] + H+ [cytosol] + Phosphate [cytosol] + L-Proline [cytosol]
   Genes: k141_10_30 or k141_11_98 or k141_11_99 or k141_12_123 or (k141_10_29 and k141_10_30)
   Rhea 29815, 29816; MetaNetX MNXR103210

104. Putrescine transport via ABC system (PTRCabc), EC 3.6.3.31
   ATP [cytosol] + H2O [cytosol] + Putrescine [extracellular space] -> ADP [cytosol] + H+ [cytosol] + Phosphate [cytosol] + Putrescine [cytosol]
   Genes: k141_10_152 or k141_11_194 or k141_11_224 or k141_11_31 or k141_1_234 or k141_23_53 or (k141_11_269 and k141_22_2)
   Rhea 29995, 29996; MetaNetX MNXR103338

105. Agmatine/putrescine antiporter (periplasm) (AGMPTRCtpp)
   Agmatine [periplasm] + Putrescine [cytosol] <-> Agmatine [cytosol] + Putrescine [periplasm]
   Genes: k141_1_206
   MetaNetX MNXR95553

106. Riboflavin transport in via proton symport (RIBFLVt2)
   H+ [extracellular space] + Riboflavin C17H20N4O6 [extracellular space] -> H+ [cytosol] + Riboflavin C17H20N4O6 [cytosol]
   Genes: k141_11_67 and k141_16_78
   MetaNetX MNXR104030

107. L-Rhamnose transport (transport mechanism unknown - evidence from biolog data) (RMN_Et)
   L-Rhamnose [extracellular space] <-> L-Rhamnose [cytosol]

108. L-rhamnose transport (ATP-dependent) (RMNabc)
   ATP [cytosol] + H2O [cytosol] + L-Rhamnose [extracellular space] -> ADP [cytosol] + H+ [cytosol] + Phosphate [cytosol] + L-Rhamnose [cytosol]
   Genes: k141_10_121 and k141_10_124 and k141_10_89 and k141_11_197
   MetaNetX MNXR104040

109. Tripeptide transport (SERGLUGLNtr)
   ATP [cytosol] + H2O [cytosol] + Serine-glutamine-glycine tripeptide [extracellular space] -> ADP [cytosol] + H+ [cytosol] + Phosphate [cytosol] + Serine-glutamine-glycine tripeptide [cytosol]
   Genes: k141_10_121 and k141_10_88 and k141_10_90

110. L-serine transport via ABC system (periplasm) (SERabcpp)
   ATP [cytosol] + H2O [cytosol] + L-Serine [periplasm] -> ADP [cytosol] + H+ [cytosol] + Phosphate [cytosol] + L-Serine [cytosol]
   Genes: k141_11_249 and k141_1_191 and k141_1_192 and k141_1_193 and k141_1_194
   MetaNetX MNXR104351

111. L serine reversible transport via proton symport (SERt2r)
   H+ [extracellular space] + L-Serine [extracellular space] -> H+ [cytosol] + L-Serine [cytosol]
   Genes: k141_1_206 or k141_1_219
   Rhea 28887, 28888; MetaNetX MNXR104352

112. SKMt2
   H+ [extracellular space] + Shikimate [extracellular space] -> H+ [cytosol] + Shikimate [cytosol]
   Genes: k141_1_202
   Rhea 28971, 28972; MetaNetX MNXR104393

113. Siderophore Mediated Iron Acquisition: Staphyloferrin A transport via ABC (SMIA1abc)
   ATP [cytosol] + H2O [cytosol] + Iron bound extracellular staphyloferrin B [extracellular space] -> ADP [cytosol] + Fe2+ [cytosol] + H+ [cytosol] + Phosphate [cytosol] + Staphyloferrin B [cytosol]
   Genes: k141_10_70

114. STFRNBt
   Staphyloferrin B [cytosol] -> Staphyloferrin B [extracellular space]

115. Siderophore Mediated Iron Acquisition: Staphyloferrin B transport via ABC (SMIA2abc)
   ATP [cytosol] + H2O [cytosol] + Iron bound extracellular staphyloferrin A [extracellular space] -> ADP [cytosol] + Fe2+ [cytosol] + H+ [cytosol] + Phosphate [cytosol] + Staphyloferrin A [cytosol]
   Genes: k141_10_70

116. Siderophore Mediated Iron Acquisition: Staphyloferrin A export (SMIA1Eabc)
   ATP [cytosol] + H2O [cytosol] + Staphyloferrin A [cytosol] -> ADP [cytosol] + H+ [cytosol] + Phosphate [cytosol] + Staphyloferrin A [extracellular space]
   Genes: k141_10_70

117. Spermidine transport via ABC system (SPMDabc), EC 3.6.3.31
   ATP [cytosol] + H2O [cytosol] + Spermidine [extracellular space] -> ADP [cytosol] + H+ [cytosol] + Phosphate [cytosol] + Spermidine [cytosol]
   Genes: k141_10_152 or k141_11_224 or k141_23_53 or (k141_11_269 and k141_22_2)
   Rhea 29999, 30000; MetaNetX MNXR104494

118. Sucrose ABC transporter (periplasm) (SUCRabcpp_syn)
   ATP [cytosol] + H2O [cytosol] + Sucrose [periplasm] -> ADP [cytosol] + H+ [cytosol] + Phosphate [cytosol] + Sucrose [cytosol]
   Genes: k141_1_283 and k141_23_25 and k141_9_14
   MetaNetX MNXR104639

119. Sucrose transport via PEP:Pyr PTS (SUCpts)
   Phosphoenolpyruvate [cytosol] + Sucrose [extracellular space] -> Pyruvate [cytosol] + Sucrose 6-phosphate [cytosol]
   Genes: k141_1_295 or k141_7_25 or (k141_1_295 and k141_7_25)
   MetaNetX MNXR104643

120. Sulfate transport via ABC system (SULabc), EC 3.6.3.25
   ATP [cytosol] + H2O [cytosol] + Sulfate [extracellular space] -> ADP [cytosol] + H+ [cytosol] + Phosphate [cytosol] + Sulfate [cytosol]
   Genes: k141_10_152 or k141_10_93 or k141_16_65
   Rhea 10192, 10193; MetaNetX MNXR104655

121. Sulfur diffusion (St)
   Sulfur [extracellular space] <-> Sulfur [cytosol]
   Genes: none (spontaneous)
   MetaNetX MNXR138845

122. Tartrate/succinate antiporter (TARTRt7)
   Succinate [cytosol] + L-tartrate [extracellular space] <-> Succinate [extracellular space] + L-tartrate [cytosol]
   Rhea 29259, 29260; MetaNetX MNXR104723

123. Taurine transport via ABC system (TAURabc), EC 3.6.3.36
   ATP [cytosol] + H2O [cytosol] + Taurine [extracellular space] -> ADP [cytosol] + H+ [cytosol] + Phosphate [cytosol] + Taurine [cytosol]
   Genes: k141_11_194 or k141_11_281 or k141_11_31 or k141_12_23
   Rhea 14613, 14614; MetaNetX MNXR104732

124. Thiamine transport via ABC system (THMabc)
   ATP [cytosol] + H2O [cytosol] + Thiamin [extracellular space] -> ADP [cytosol] + H+ [cytosol] + Phosphate [cytosol] + Thiamin [cytosol]
   Genes: k141_10_16 and k141_16_65
   MetaNetX MNXR138862

125. L threonine reversible transport via proton symport (THRt2r)
   H+ [extracellular space] + L-Threonine [extracellular space] -> H+ [cytosol] + L-Threonine [cytosol]
   Genes: k141_1_219
   Rhea 28883, 28884; MetaNetX MNXR104850

126. Trehalose  transport via ABC system (TREabc)
   ATP [cytosol] + H2O [cytosol] + Trehalose [extracellular space] -> ADP [cytosol] + H+ [cytosol] + Phosphate [cytosol] + Trehalose [cytosol]
   Genes: k141_9_15 or (k141_23_25 and k141_23_5)
   MetaNetX MNXR104930

127. Trehalose transport via PEP:Pyr PTS (TREpts), EC 2.7.1.69
   Phosphoenolpyruvate [cytosol] + Trehalose [extracellular space] -> Pyruvate [cytosol] + Alpha,alpha'-Trehalose 6-phosphate [cytosol]
   Genes: k141_1_295
   MetaNetX MNXR104931

128. L tryptophan reversible transport via proton symport (TRPt2r)
   H+ [extracellular space] + L-Tryptophan [extracellular space] -> H+ [cytosol] + L-Tryptophan [cytosol]
   Genes: k141_1_206 or k141_1_219
   Rhea 28879, 28880; MetaNetX MNXR104950

129. Thiosulfate transport via ABC system (TSULabc), EC 3.6.3.25
   ATP [cytosol] + H2O [cytosol] + Thiosulfate [extracellular space] -> ADP [cytosol] + H+ [cytosol] + Phosphate [cytosol] + Thiosulfate [cytosol]
   Genes: k141_10_93
   Rhea 29871, 29872; MetaNetX MNXR104964

130. L tyrosine reversible transport via proton symport (TYRt2r)
   H+ [extracellular space] + L-Tyrosine [extracellular space] -> H+ [cytosol] + L-Tyrosine [cytosol]
   Genes: k141_1_206 or k141_1_219
   Rhea 28875, 28876; MetaNetX MNXR105003

131. Urate permease (URATEt_1)
   H+ [extracellular space] + Urate [extracellular space] -> H+ [cytosol] + Urate [cytosol]
   Genes: k141_12_207 or k141_16_47
   MetaNetX MNXR105146

132. Uracil transport in via proton symport (URAt2)
   H+ [extracellular space] + Uracil [extracellular space] -> H+ [cytosol] + Uracil [cytosol]
   Genes: k141_11_35 or k141_16_47
   Rhea 29239, 29240; MetaNetX MNXR105148

133. L-valine transport via ABC system (VALabc)
   ATP [cytosol] + H2O [cytosol] + L-Valine [extracellular space] -> ADP [cytosol] + H+ [cytosol] + Phosphate [cytosol] + L-Valine [cytosol]
   Genes: k141_11_98 or k141_11_99 or k141_12_123 or (k141_11_245 and k141_11_246 and k141_11_247 and k141_11_248 and k141_11_249)
   Rhea 29803, 29804; MetaNetX MNXR105187

134. L valine reversible transport via proton symport (VALt2r)
   H+ [extracellular space] + L-Valine [extracellular space] -> H+ [cytosol] + L-Valine [cytosol]
   Genes: k141_11_184 or (k141_11_16 and k141_11_17)
   MetaNetX MNXR105188

135. Xanthine transport in via proton symport (XANt2)
   H+ [extracellular space] + Xanthine [extracellular space] -> H+ [cytosol] + Xanthine [cytosol]
   Genes: k141_12_207
   Rhea 29663, 29664; MetaNetX MNXR105227

136. Xylotriose ABC transport (XYL3abc)
   ATP [cytosol] + H2O [cytosol] + Xylotriose [extracellular space] -> ADP [cytosol] + H+ [cytosol] + Phosphate [cytosol] + Xylotriose [cytosol]
   Genes: k141_12_202
   MetaNetX MNXR105250

137. Oligo-xylan ABC transport (XYLANabc)
   ATP [cytosol] + H2O [cytosol] + Xylan (4 backbone units, 1 glcur side chain) [extracellular space] -> ADP [cytosol] + H+ [cytosol] + Phosphate [cytosol] + Xylan (4 backbone units, 1 glcur side chain) [cytosol]
   Genes: k141_12_202 or (k141_10_121 and k141_10_89 and k141_11_198)
   MetaNetX MNXR105251

138. Xylobiose ABC transport (XYLBabc)
   ATP [cytosol] + H2O [cytosol] + Xylobiose [extracellular space] -> ADP [cytosol] + H+ [cytosol] + Phosphate [cytosol] + Xylobiose [cytosol]
   Genes: k141_12_202
   MetaNetX MNXR105252

139. D-xylose transport via ABC system (XYLabc)
   ATP [cytosol] + H2O [cytosol] + D-Xylose [extracellular space] -> ADP [cytosol] + H+ [cytosol] + Phosphate [cytosol] + D-Xylose [cytosol]
   Genes: k141_12_202 or (k141_11_84 and k141_1_191) or (k141_10_121 and k141_10_89 and k141_11_198)
   Rhea 29899, 29900; MetaNetX MNXR105268

140. D-xylose transport in via proton symport (XYLt2)
   H+ [extracellular space] + D-Xylose [extracellular space] -> H+ [cytosol] + D-Xylose [cytosol]
   Genes: k141_23_53 or k141_9_43
   Rhea 28959, 28960; MetaNetX MNXR105271

141. Facilitated diffusion (r0963)
   Folate [extracellular space] -> Folate [cytosol]
   Genes: k141_11_67 and k141_16_78
   MetaNetX MNXR105408

142. Acetoin transport via ABC system (ACTNabc)
   R Acetoin [extracellular space] + ATP [cytosol] + H2O [cytosol] -> R Acetoin [cytosol] + ADP [cytosol] + H+ [cytosol] + Phosphate [cytosol]
   Genes: k141_11_64 or (k141_11_165 and k141_11_167 and k141_16_19)
   MetaNetX MNXR95424

143. Acetoin efflux  via ABC system (ACTNabc1)
   R Acetoin [cytosol] + ATP [cytosol] + H2O [cytosol] -> R Acetoin [extracellular space] + ADP [cytosol] + H+ [cytosol] + Phosphate [cytosol]
   Genes: k141_11_165 and k141_11_167 and k141_16_19
   MetaNetX MNXR95425

144. Cadminum transport out via antiport (CD2t4)
   Cadmium [cytosol] + H+ [extracellular space] + Potassium [extracellular space] -> Cadmium [extracellular space] + H+ [cytosol] + Potassium [cytosol]
   Genes: k141_10_145
   MetaNetX MNXR96498

145. Potassium transport via uniport (facilitated diffusion) (Kt1)
   Potassium [extracellular space] <-> Potassium [cytosol]
   Genes: k141_16_25
   Rhea 29463, 29464; MetaNetX MNXR100950

146. Ammonium transport out via K+ antiport (NH4t4)
   Potassium [cytosol] + Ammonium [extracellular space] -> Potassium [extracellular space] + Ammonium [cytosol]
   Genes: k141_1_246
   MetaNetX MNXR101952

147. Potassium ABC transporter (Kabc), EC 3.6.3.10, 3.6.3.12
   ATP [cytosol] + H2O [cytosol] + Potassium [extracellular space] -> ADP [cytosol] + H+ [cytosol] + Potassium [cytosol] + Phosphate [cytosol]
   Genes: k141_1_177
   Rhea 16777, 16778; MetaNetX MNXR100657

148. Zinc transport out via antiport (ZN2t4)
   H+ [extracellular space] + Potassium [extracellular space] + Zinc [cytosol] -> H+ [cytosol] + Potassium [cytosol] + Zinc [extracellular space]
   Genes: k141_10_145
   MetaNetX MNXR105279

149. Zinc transport via ABC system (ZNabc), EC 3.6.3.5
   ATP [cytosol] + H2O [cytosol] + Zinc [extracellular space] -> ADP [cytosol] + H+ [cytosol] + Phosphate [cytosol] + Zinc [cytosol]
   Genes: k141_10_152 or k141_12_142 or k141_12_289 or k141_12_290 or k141_1_177 or (k141_12_287 and k141_12_289) or (k141_11_198 and k141_11_200 and k141_11_201)
   Rhea 29795, 29796; MetaNetX MNXR105281

150. Choline transport via ABC system (CHLabc)
   ATP [cytosol] + Choline [extracellular space] + H2O [cytosol] -> ADP [cytosol] + Choline [cytosol] + H+ [cytosol] + Phosphate [cytosol]
   Genes: k141_10_70 or k141_16_46 or (k141_16_19 and k141_1_101)
   Rhea 38715, 38716; MetaNetX MNXR96691

151. T00114b (CHLabc_rev)
   ATP [cytosol] + Choline [cytosol] + H2O [cytosol] -> ADP [cytosol] + Choline [extracellular space] + H+ [cytosol] + Phosphate [cytosol]

152. Cobalt (Co+2) transport via diffusion (extracellular to cytoplasm) (COBALTt5)
   Co2+ [cytosol] <-> Co2+ [extracellular space]
   Genes: k141_12_8
   Rhea 28578, 28579; MetaNetX MNXR96821

153. Cobalt transport via ABC system (COabc)
   ATP [cytosol] + Co2+ [extracellular space] + H2O [cytosol] -> ADP [cytosol] + Co2+ [cytosol] + H+ [cytosol] + Phosphate [cytosol]
   Genes: k141_11_67 or k141_12_157 or k141_16_78 or (k141_11_198 and k141_11_200 and k141_11_201)
   Rhea 32779, 32780; MetaNetX MNXR96862

154. Copper transport via ABC system (Cuabc), EC 3.6.3.4
   ATP [cytosol] + Copper [extracellular space] + H2O [cytosol] -> ADP [cytosol] + Copper [cytosol] + H+ [cytosol] + Phosphate [cytosol]
   Genes: k141_8_37
   Rhea 10376, 10377; MetaNetX MNXR96952

155. Copper export via ATPase (Cut1), EC 3.6.3.4
   ATP [cytosol] + Copper [cytosol] + H2O [cytosol] -> ADP [cytosol] + Copper [extracellular space] + H+ [cytosol] + Phosphate [cytosol]
   Genes: k141_8_37
   Rhea 10376, 10377; MetaNetX MNXR96950

156. Magnesium transport via ABC system (MG2abc), EC 3.6.3.2
   ATP [cytosol] + H2O [cytosol] + Magnesium [extracellular space] -> ADP [cytosol] + H+ [cytosol] + Magnesium [cytosol] + Phosphate [cytosol]
   Genes: k141_12_8
   Rhea 10260, 10261; MetaNetX MNXR101505

157. Magnesium transport in/out via permease (no H+) (MGt5)
   Magnesium [cytosol] <-> Magnesium [extracellular space]
   Genes: k141_12_8
   Rhea 29827, 29828; MetaNetX MNXR101507

158. Manganese transport via ABC system (MNabc), EC 3.6.3.35
   ATP [cytosol] + H2O [cytosol] + Manganese [extracellular space] -> ADP [cytosol] + H+ [cytosol] + Manganese [cytosol] + Phosphate [cytosol]
   Genes: k141_10_152 or k141_12_36 or (k141_12_287 and k141_12_289) or (k141_12_289 and k141_12_290)
   Rhea 17365, 17366; MetaNetX MNXR101680

159. T0034b (MNabc_rev), EC 3.6.3.35
   ATP [cytosol] + H2O [cytosol] + Manganese [cytosol] -> ADP [cytosol] + H+ [cytosol] + Manganese [extracellular space] + Phosphate [cytosol]
   Genes: k141_12_290

160. Manganese transport in via proton symport (MNt2)
   H+ [extracellular space] + Manganese [extracellular space] -> H+ [cytosol] + Manganese [cytosol]
   Genes: k141_1_16
   Rhea 29007, 29008; MetaNetX MNXR101681

161. Mn2t
   2 H+ [extracellular space] + Manganese [cytosol] -> 2 H+ [cytosol] + Manganese [extracellular space]
   Genes: k141_1_16

162. Molybdate transport via ABC system (MOBDabc), EC 3.6.3.29
   ATP [cytosol] + H2O [cytosol] + Molybdate [extracellular space] -> ADP [cytosol] + H+ [cytosol] + Molybdate [cytosol] + Phosphate [cytosol]
   Genes: k141_16_46 or (k141_11_269 and k141_1_362)
   Rhea 22020, 22021; MetaNetX MNXR101689

163. T06232b (MOBDabc_rev), EC 3.6.3.29
   ATP [cytosol] + H2O [cytosol] + Molybdate [cytosol] -> ADP [cytosol] + H+ [cytosol] + Molybdate [extracellular space] + Phosphate [cytosol]
   Genes: k141_11_269 and k141_1_362

164. D-ribose transport via ABC system (RIBabc), EC 3.6.3.17
   ATP [cytosol] + H2O [cytosol] + D-Ribose [extracellular space] -> ADP [cytosol] + H+ [cytosol] + Phosphate [cytosol] + D-Ribose [cytosol]
   Genes: (k141_11_82 and k141_11_84) or (k141_11_83 and k141_11_84) or (k141_23_18 and k141_23_52) or (k141_23_25 and k141_23_5) or (k141_11_82 and k141_11_84 and k141_11_85) or (k141_11_82 and k141_11_85 and k141_1_101) or (k141_11_83 and k141_11_84 and k141_11_85) or (k141_1_282 and k141_1_283 and k141_23_25)
   Rhea 29903, 29904; MetaNetX MNXR104034

165. D ribose transport out via ABC system (RIBabc1)
   ATP [cytosol] + H2O [cytosol] + D-Ribose [cytosol] -> ADP [cytosol] + H+ [cytosol] + Phosphate [cytosol] + D-Ribose [extracellular space]
   Genes: k141_11_82 and k141_11_84 and k141_11_85
   Rhea 29903, 29904; MetaNetX MNXR104035